One subsystem of v4.1.2 (Halion1/dFBA-Y.lipo), a genome-scale metabolic model of Yarrowia lipolytica: 23 reactions and 21 genes.

1. glutathione oxidoreductase, EC 1.8.1.7
   glutathione disulfide + H+ + NADPH => 2 glutathione + NADP(+)  (mitochondrion)
   Genes: YALI0F21219g and YALI0E18029g
   Evidence: PMID 14672937
   Note: Reaction included due to orthology with S. cerevisiae gene, added by getModelFromHomology

2. isocitrate dehydrogenase, EC 1.1.1.42
   isocitrate + NADP(+) => 2-oxoglutarate + CO2 + NADPH  (mitochondrion)
   Genes: YALI0F04095g
   Evidence: PMID 1989987, 8099357
   Note: Reaction included due to bidirectional BLAST with S. cerevisiae gene, added by getModelFromHomology

3. isocitrate dehydrogenase (NADP+), peroxisomal, EC 1.1.1.42
   isocitrate + NADP(+) => 2-oxoglutarate + CO2 + NADPH  (peroxisome)
   Genes: YALI0F04095g
   Evidence: PMID 9175438
   Note: Reaction included due to orthology and bidirectional BLAST with S. cerevisiae gene, added by getModelFromHomology

4. ornithine decarboxylase, EC 4.1.1.17
   H+ + ornithine => CO2 + putrescine  (cytoplasm)
   Genes: YALI0B11330g
   Note: Reaction included due to bidirectional BLAST with S. cerevisiae gene, added by getModelFromHomology

5. spermidine synthase, EC 2.5.1.16
   putrescine + S-adenosylmethioninamine => 5'-S-methyl-5'-thioadenosine + H+ + spermidine  (cytoplasm)
   Genes: YALI0E04763g or YALI0E33143g

6. spermine synthase, EC 2.5.1.22
   S-adenosylmethioninamine + spermidine => 5'-S-methyl-5'-thioadenosine + H+ + spermine  (cytoplasm)
   Genes: YALI0E04763g or YALI0E33143g

7. ribonucleotide reductase, EC 1.17.4.1
   ADP + TRX1 => dADP + H2O + TRX1 disulphide  (cytoplasm)
   Genes: YALI0B03630g or YALI0D03333g or YALI0F31735g

8. ribonucleotide reductase, EC 1.17.4.1
   ADP + TRX1 => dADP + H2O + TRX1 disulphide  (nucleus)
   Genes: YALI0B03630g or YALI0D03333g or YALI0F31735g

9. ribonucleotide reductase, EC 1.17.4.1
   CDP + TRX1 => dCDP + H2O + TRX1 disulphide  (cytoplasm)
   Genes: YALI0B03630g or YALI0D03333g or YALI0F31735g

10. ribonucleotide reductase, EC 1.17.4.1
   CDP + TRX1 => dCDP + H2O + TRX1 disulphide  (nucleus)
   Genes: YALI0B03630g or YALI0D03333g or YALI0F31735g

11. ribonucleotide reductase, EC 1.17.4.1
   GDP + TRX1 => dGDP + H2O + TRX1 disulphide  (cytoplasm)
   Genes: YALI0B03630g or YALI0D03333g or YALI0F31735g

12. ribonucleotide reductase, EC 1.17.4.1
   GDP + TRX1 => dGDP + H2O + TRX1 disulphide  (nucleus)
   Genes: YALI0B03630g or YALI0D03333g or YALI0F31735g

13. thioredoxin reductase (NADPH), EC 1.8.1.7, 1.8.1.9
   H+ + NADPH + TRX1 disulphide => NADP(+) + TRX1  (mitochondrion)
   Genes: (YALI0F01496g and YALI0D27126g) or (YALI0F01496g and YALI0E18029g)
   Evidence: PMID 15701801
   Note: Reaction included due to orthology and bidirectional BLAST with S. cerevisiae gene, added by getModelFromHomology, manual curated grRules

14. 5-oxo-L-proline amidohydrolase (ATP-hydrolysing), EC 3.5.2.9
   ATP + 2 H2O + 5-oxoproline => ADP + L-glutamate + phosphate  (cytoplasm)
   Genes: YALI0E02398g
   Note: Reaction included from KEGG

15. gamma-glutamylcysteine synthetase, EC 6.3.2.2
   ATP + L-cysteine + L-glutamate => ADP + H+ + L-gamma-glutamyl-L-cysteine + phosphate  (cytoplasm)
   Genes: YALI0E30129g
   Note: Reaction included due to orthology and bidirectional BLAST with S. cerevisiae gene, added by getModelFromHomology

16. glutathione synthetase, EC 6.3.2.3
   ATP + L-gamma-glutamyl-L-cysteine + L-glycine => ADP + glutathione + H+ + phosphate  (cytoplasm)
   Genes: YALI0C17831g
   Note: Reaction included due to orthology and bidirectional BLAST with S. cerevisiae gene, added by getModelFromHomology

17. g-glutamyltransferase, EC 2.3.2.2, 3.4.19.13
   glutathione + L-alanine => L-cysteinylglycine + L-gamma-glutamyl-L-alanine  (cytoplasm)
   Genes: YALI0C11363g
   Note: Reaction included due to orthology with S. cerevisiae gene, added by getModelFromHomology

18. glutathione gamma-glutamylaminopeptidase, EC 3.4.19.13
   glutathione + H2O <=> L-cysteinylglycine + L-glutamate  (cytoplasm)
   Genes: YALI0C11363g or YALI0C20669g
   Note: Reaction included from KEGG

19. glutathione peridoxase, EC 1.11.1.15, 1.11.1.9
   2 glutathione + hydrogen peroxide <=> glutathione disulfide + 2 H2O  (cytoplasm)
   Genes: YALI0C05467g or YALI0E02310g
   Note: Reaction included due to orthology with S. cerevisiae gene, added by getModelFromHomology

20. glutathione oxidoreductase, EC 1.8.1.7
   glutathione disulfide + H+ + NADPH => 2 glutathione + NADP(+)  (cytoplasm)
   Genes: (YALI0C05467g and YALI0E18029g) or (YALI0B13398g and YALI0E18029g)
   Note: Reaction included due to orthology and bidirectional BLAST with S. cerevisiae gene, added by getModelFromHomology, manual curated grRules

21. glucose 6-phosphate dehydrogenase, EC 1.1.1.49
   D-glucose 6-phosphate + NADP(+) => 6-O-phosphono-D-glucono-1,5-lactone + H+ + NADPH  (cytoplasm)
   Genes: YALI0E22649g
   Evidence: PMID 2269430
   Note: Reaction included due to orthology and bidirectional BLAST with S. cerevisiae gene, added by getModelFromHomology

22. isocitrate dehydrogenase (NADP), EC 1.1.1.42
   isocitrate + NADP(+) => 2-oxoglutarate + CO2 + NADPH  (cytoplasm)
   Genes: YALI0F04095g
   Evidence: PMID 9175438
   Note: Reaction included due to orthology and bidirectional BLAST with S. cerevisiae gene, added by getModelFromHomology

23. phosphogluconate dehydrogenase, EC 1.1.1.44
   6-phospho-D-gluconate + NADP(+) => CO2 + D-ribulose 5-phosphate + NADPH  (cytoplasm)
   Genes: YALI0B15598g
   Evidence: PMID 24626
   Note: Reaction included due to orthology and bidirectional BLAST with S. cerevisiae gene, added by getModelFromHomology

Genes: YALI0C11363g, YALI0E30129g, YALI0E22649g, YALI0C05467g, YALI0E18029g, YALI0B13398g, YALI0F21219g, YALI0E02310g, YALI0C17831g, YALI0F04095g, YALI0B11330g, YALI0B15598g, YALI0B03630g, YALI0D03333g, YALI0F31735g, YALI0E04763g, YALI0E33143g, YALI0F01496g, YALI0D27126g, YALI0E02398g, YALI0C20669g

Subsystem: Glutathione metabolism